resorcinol degradation in Isoalcanivorax pacificus
Subsystem of Alcanivorax-pacificus (paromita98/RECONSTRUCTION-OF-GENOME-SCALE-METABOLIC-MODEL), a genome-scale metabolic model of Isoalcanivorax pacificus. It holds 3 reactions.

reaction | equation | compartment | EC | gene rule | PMID
3-oxoadipate:NAD+ oxidoreductase | H+ + NADH + Maleylacetate -> NAD + 3-Oxoadipate | cytosol | 1.3.1.32 | - | -
3-oxoadipate:NADP+ oxidoreductase | H+ + NADPH + Maleylacetate -> NADP + 3-Oxoadipate | cytosol | 1.3.1.32 | - | -
maleylacetate reductase | H+ + NADH + 5-Methylmaleylacetate -> NAD + 2-Methyl-3-oxoadipate | cytosol | 1.3.1.32 | - | -